One subsystem of AGORA2 Escherichia coli P0299438 2, a genome-scale metabolic model of Escherichia coli P0299438 2, version 2.01: 36 reactions and 22 genes.

1. Ethanolamine ammonia-lyase, EC 4.3.1.7
   Ethanolamine → Acetaldehyde + Ammonium  (cytosol)
   Genes: ECP02994382_RS12735 or ECP02994382_RS12730
   Rhea 15316; KEGG R00749; MetaNetX MNXR97968

2. glucosamine-1-phosphate N-acetyltransferase, EC 2.3.1.157
   Acetyl-CoA + D-Glucosamine 1-phosphate → N-Acetyl-D-glucosamine 1-phosphate + CoA + H+  (cytosol)
   Genes: 1116152.3.3902_5_4.peg
   MetaNetX MNXR2417

3. glutamine synthetase (uaaAgld), EC 6.3.1.2
   ATP + Ammonium + Undecaprenyl-diphospho-N-acetylmuramoyl-(N-acetylglucosamine)-L-alanyl-D-glutamyl-L-lysyl-D-alanyl-D-alanine → ADP + H+ + phosphate + Undecaprenyl-diphospho-N-acetylmuramoyl-(N-acetylglucosamine)-L-alanyl-D-glutaminyl-L-lysyl-D-alanyl-D-alanine  (cytosol)
   Genes: ECP02994382_RS20525
   MetaNetX MNXR83019

4. 3-hydroxybutyryl-CoA dehydrogenase, EC 1.1.1.157
   3-hydroxyadipyl-CoA + NAD+ → 2 H+ + NADH + 3-Oxoadipyl-CoA  (cytosol)

5. Hexadecanoyl(palmitoyl)-glycerol-3-phosphate O-acyltransferase
   Glycerol 3-phosphate + fa6coa,Iso-C16:0 CoA Isohexadecanoyl-CoA ⇌ 1-hexadecanoyl-sn-glycerol 3-phosphate + CoA  (cytosol)
   Genes: ECP02994382_RS21485 or (ECP02994382_RS16050 and ECP02994382_RS04555)
   MetaNetX MNXR80496

6. phosphoglucosamine mutase, EC 5.4.2.10
   D-Glucosamine 1-phosphate ⇌ D-Glucosamine 6-phosphate  (cytosol)
   Genes: 1116152.3.3276_3.peg
   MetaNetX MNXR4183

7. Stearoyl-glycerol-3-phosphate O-acyltransferase
   Glycerol 3-phosphate + Stearoyl-CoA (n-C18:0CoA) → 1-octadecanoyl-sn-glycerol 3-phosphate + CoA  (cytosol)
   Genes: ECP02994382_RS21485 or (ECP02994382_RS04555 and ECP02994382_RS16050)
   MetaNetX MNXR92341

8. Tetradecanoyl-CoA(myristoyl)-glycerol-3-phosphate O-acyltransferase
   Glycerol 3-phosphate + Tetradecanoyl-CoA (n-C14:0CoA) ⇌ 1-tetradecanoyl-sn-glycerol 3-phosphate + CoA  (cytosol)
   Genes: ECP02994382_RS21485 or (ECP02994382_RS04555 and ECP02994382_RS16050)
   MetaNetX MNXR28660

9. dTDP-4-amino-4,6-dideoxy-D-glucose transaminase, EC 2.6.1.59
   dTDP-4-dehydro-6-deoxy-alpha-D-glucose(2-) + L-glutamate → 2-Oxoglutarate + dTDP-4-amino-4,6-dideoxy-D-galactose  (cytosol)
   Genes: ECP02994382_RS20105
   MetaNetX MNXR76035

10. dTDP-4-amino-4,6-dideoxy-D-glucose acetyltransferase, EC 2.3.1.210
   Acetyl-CoA + dTDP-4-amino-4,6-dideoxy-D-galactose → CoA + dTDP-4-acetamido-4,6-dideoxy-D-galactose + H+  (cytosol)
   Genes: ECP02994382_RS20100
   MetaNetX MNXR94268

11. DTDP-4-Dehydrorhamnose 3, 5-Epimerase, EC 5.1.3.13
   dTDP-4-dehydro-6-deoxy-alpha-D-glucose(2-) → dTDP-4-dehydro-6-deoxy-L-mannose(2-)  (cytosol)
   MetaNetX MNXR74752

12. myristoyl-lipoteichoic acid synthesis (n=24), linked, N-acetylglucosamine substituted, EC 2.7.8.-
   Myristoyllipoteichoic acid (n=24), linked, unsubstituted + 24 UDP-N-acetyl-alpha-D-glucosamine(2-) ⇌ 24 H+ + Myristoyllipoteichoic acid (n=24), linked, N-acetyl-D-glucosamine + 24 UDP  (cytosol)
   Genes: ECP02994382_RS20070
   MetaNetX MNXR67455

13. palmitoyl-lipoteichoic acid synthesis (n=24), linked, N-acetylglucosamine substituted, EC 2.7.8.-
   Palmitoyllipoteichoic acid (n=24), linked, unsubstituted + 24 UDP-N-acetyl-alpha-D-glucosamine(2-) ⇌ 24 H+ + Palmitoyllipoteichoic acid (n=24), linked, N-acetyl-D-glucosamine + 24 UDP  (cytosol)
   Genes: ECP02994382_RS20070
   MetaNetX MNXR67454

14. stearoyl-lipoteichoic acid synthesis (n=24), linked, N-acetylglucosamine substituted, EC 2.7.8.-
   Stearoyllipoteichoic acid (n=24), linked, unsubstituted + 24 UDP-N-acetyl-alpha-D-glucosamine(2-) ⇌ 24 H+ + Stearoyllipoteichoic acid (n=24), linked, N-acetyl-D-glucosamine + 24 UDP  (cytosol)
   Genes: ECP02994382_RS20070
   MetaNetX MNXR67456

15. anteisopentadecanoyl-lipoteichoic acid synthesis (n=24), linked, N-acetylglucosamine substituted, EC 2.7.8.-
   Anteisopentadecanoyllipoteichoic acid (n=24), linked, unsubstituted + 24 UDP-N-acetyl-alpha-D-glucosamine(2-) ⇌ Anteisopentadecanoyllipoteichoic acid (n=24), linked, N-acetyl-D-glucosamine + 24 H+ + 24 UDP  (cytosol)
   Genes: ECP02994382_RS20070
   MetaNetX MNXR67461

16. anteisoheptadecanoyl-lipoteichoic acid synthesis (n=24), linked, N-acetylglucosamine substituted, EC 2.7.8.-
   Anteisoheptadecanoyllipoteichoic acid (n=24), linked, unsubstituted + 24 UDP-N-acetyl-alpha-D-glucosamine(2-) ⇌ Anteisoheptadecanoyllipoteichoic acid (n=24), linked, N-acetyl-D-glucosamine + 24 H+ + 24 UDP  (cytosol)
   Genes: ECP02994382_RS20070
   MetaNetX MNXR67458

17. isotetradecanoyl-lipoteichoic acid synthesis (n=24), linked, N-acetylglucosamine substituted, EC 2.7.8.-
   Isotetradecanoyllipoteichoic acid (n=24), linked, unsubstituted + 24 UDP-N-acetyl-alpha-D-glucosamine(2-) ⇌ 24 H+ + Isotetradecanoyllipoteichoic acid (n=24), linked, N-acetyl-D-glucosamine + 24 UDP  (cytosol)
   Genes: ECP02994382_RS20070
   MetaNetX MNXR67459

18. isopentadecanoyl-lipoteichoic acid synthesis (n=24), linked, N-acetylglucosamine substituted, EC 2.7.8.-
   Isopentadecanoyllipoteichoic acid (n=24), linked, unsubstituted + 24 UDP-N-acetyl-alpha-D-glucosamine(2-) ⇌ 24 H+ + Isopentadecanoyllipoteichoic acid (n=24), linked, N-acetyl-D-glucosamine + 24 UDP  (cytosol)
   Genes: ECP02994382_RS20070
   MetaNetX MNXR67460

19. isohexadecanoyl-lipoteichoic acid synthesis (n=24), linked, N-acetylglucosamine substituted, EC 2.7.8.-
   Isohexadecanoyllipoteichoic acid (n=24), linked, unsubstituted + 24 UDP-N-acetyl-alpha-D-glucosamine(2-) ⇌ 24 H+ + Isohexadecanoyllipoteichoic acid (n=24), linked, N-acetyl-D-glucosamine + 24 UDP  (cytosol)
   Genes: ECP02994382_RS20070
   MetaNetX MNXR67462

20. isoheptadecanoyl-lipoteichoic acid synthesis (n=24), linked, N-acetylglucosamine substituted, EC 2.7.8.-
   Isoheptadecanoyllipoteichoic acid (n=24), linked, unsubstituted + 24 UDP-N-acetyl-alpha-D-glucosamine(2-) ⇌ 24 H+ + Isoheptadecanoyllipoteichoic acid (n=24), linked, N-acetyl-D-glucosamine + 24 UDP  (cytosol)
   Genes: ECP02994382_RS20070
   MetaNetX MNXR67457

21. UDP-N-acetylenolpyruvoylglucosamine reductase, EC 1.1.1.158
   H+ + NADPH + UDP-N-acetyl-3-O-(1-carboxyvinyl)-D-glucosamine → NADP+ + UDP-N-acetylmuramate  (cytosol)
   Genes: ECP02994382_RS21090
   MetaNetX MNXR55988

22. UDP-N-acetylmuramoyl-L-alanine synthetase, EC 6.3.2.8
   L-alanine + ATP + UDP-N-acetylmuramate → ADP + H+ + phosphate + UDP-N-acetylmuramoyl-L-alanine  (cytosol)
   Genes: ECP02994382_RS23760
   MetaNetX MNXR55986

23. UDP-N-acetylmuramoyl-L-alanyl-D-glutamate synthetase, EC 6.3.2.9
   ATP + D-Glutamate + UDP-N-acetylmuramoyl-L-alanine → ADP + H+ + phosphate + UDP-N-acetylmuramoyl-L-alanyl-D-glutamate  (cytosol)
   Genes: ECP02994382_RS23745
   MetaNetX MNXR5205

24. UDP-N-acetylmuramoyl-L-alanyl-D-glutamyl-meso-2,6-diaminopimelate synthetase, EC 6.3.2.13
   meso-2,6-Diaminoheptanedioate + ATP + UDP-N-acetylmuramoyl-L-alanyl-D-glutamate → ADP + H+ + phosphate + UDP-N-acetylmuramoyl-L-alanyl-D-gamma-glutamyl-meso-2,6-diaminopimelate  (cytosol)
   Genes: ECP02994382_RS23730
   MetaNetX MNXR5186

25. UDP-N-acetylmuramoyl-L-alanyl-D-glutamyl-meso-2,6-diaminopimeloyl-D-alanyl-D-alanine synthetase, EC 6.3.2.15
   D-Alanyl-D-alanine + ATP + UDP-N-acetylmuramoyl-L-alanyl-D-gamma-glutamyl-meso-2,6-diaminopimelate → ADP + H+ + phosphate + UDP-N-acetylmuramoyl-L-alanyl-D-glutamyl-meso-2,6-diaminopimeloyl-D-alanyl-D-alanine  (cytosol)
   MetaNetX MNXR5251

26. phospho-N-acetylmuramoyl-pentapeptide-transferase (meso-2,6-diaminopimelate), EC 2.7.8.13
   Undecaprenyl phosphate + UDP-N-acetylmuramoyl-L-alanyl-D-glutamyl-meso-2,6-diaminopimeloyl-D-alanyl-D-alanine → Undecaprenyl-diphospho-N-acetylmuramoyl-L-alanyl-D-glutamyl-meso-2,6-diaminopimeloyl-D-alanyl-D-alanine + UMP  (cytosol)
   Genes: ECP02994382_RS23740
   MetaNetX MNXR4101

27. UDP-N-acetylglucosamine-N-acetylmuramyl-(pentapeptide)pyrophosphoryl-undecaprenol N-acetylglucosamine transferase, EC 2.4.1.227
   UDP-N-acetyl-alpha-D-glucosamine(2-) + Undecaprenyl-diphospho-N-acetylmuramoyl-L-alanyl-D-glutamyl-meso-2,6-diaminopimeloyl-D-alanyl-D-alanine → H+ + Undecaprenyl-diphospho-N-acetylmuramoyl-(N-acetylglucosamine)-L-ala-D-glu-meso-2,6-diaminopimeloyl-D-ala-D-ala + UDP  (cytosol)
   Genes: ECP02994382_RS23755
   MetaNetX MNXR55985

28. glutamine synthetase (uaagmda), EC 6.3.1.2
   ATP + Ammonium + Undecaprenyl-diphospho-N-acetylmuramoyl-(N-acetylglucosamine)-L-ala-D-glu-meso-2,6-diaminopimeloyl-D-ala-D-ala → ADP + H+ + phosphate + Undecaprenyl-diphospho-N-acetylmuramoyl-(N-acetylglucosamine)-L-alanyl-D-glutaminyl-meso-2,6-diaminopimeloyl-D-alanyl-D-alanine  (cytosol)
   Genes: ECP02994382_RS20525
   MetaNetX MNXR83021

29. Peptidoglycan subunit synthesis
   Peptidoglycan polymer (n-1 subunits) + H+ + Undecaprenyl-diphospho-N-acetylmuramoyl-(N-acetylglucosamine)-L-ala-D-glu-meso-2,6-diaminopimeloyl-D-ala-D-ala → Peptidoglycan polymer (n subunits) + CO2 + Undecaprenyl diphosphate  (cytosol)
   Genes: ECP02994382_RS24055 or ECP02994382_RS17755
   MetaNetX MNXR67415

30. undecaprenyl-diphosphatase, EC 3.6.1.27
   H2O + Undecaprenyl diphosphate → H+ + phosphate + Undecaprenyl phosphate  (cytosol)
   Genes: ECP02994382_RS16040
   MetaNetX MNXR55989

31. UDP-N-acetylglucosamine:undecaprenylphosphate N-acetylglucosamine -1-phosphate transferase, EC 2.7.8.33
   UDP-N-acetyl-alpha-D-glucosamine(2-) + Undecaprenyl phosphate → UMP + Undecaprenyl diphospho N-acetyl-glucosamine  (cytosol)
   Genes: ECP02994382_RS20070
   MetaNetX MNXR81467

32. phospho-N-acetylmuramoyl-pentapeptide-transferase (gamma-glutamate), EC 2.7.8.13
   UDP-N-acetylmuramoyl-L-alanyl-gamma-D-glutamyl-L-lysyl-D-alanyl-D-alanine + Undecaprenyl phosphate → Undecaprenyl-diphospho-N-acetylmuramoyl-L-alanyl-gamma-D-glutamyl-L-lysyl-D-alanyl-D-alanine + UMP  (cytosol)
   Genes: ECP02994382_RS23740
   MetaNetX MNXR55822

33. UDP-N-acetylglucosamine-N-acetylmuramyl-(pentapeptide)pyrophosphoryl-undecaprenol N-acetylglucosamine transferase, EC 2.4.1.227
   Undecaprenyl-diphospho-N-acetylmuramoyl-L-alanyl-gamma-D-glutamyl-L-lysyl-D-alanyl-D-alanine + UDP-N-acetyl-alpha-D-glucosamine(2-) → H+ + Undecaprenyl-diphospho-N-acetylmuramoyl-(N-acetylglucosamine)-L-alanyl-gamma-D-glutamyl-L-lysyl-D-alanyl-D-alanine + UDP  (cytosol)
   Genes: ECP02994382_RS23755
   MetaNetX MNXR55984

34. glutamine synthetase (uaaGgla), EC 6.3.1.2
   ATP + Ammonium + Undecaprenyl-diphospho-N-acetylmuramoyl-(N-acetylglucosamine)-L-alanyl-gamma-D-glutamyl-L-lysyl-D-alanyl-D-alanine → ADP + H+ + phosphate + Undecaprenyl-diphospho-N-acetylmuramoyl-(N-acetylglucosamine)-L-alanyl-D-isoglutaminyl-L-lysyl-D-alanyl-D-alanine  (cytosol)
   Genes: ECP02994382_RS20525
   MetaNetX MNXR83020

35. Undecaprenyl diphosphate synthase, EC 2.5.1.31
   Farnesyl diphosphate + 8 Isopentenyl diphosphate → 8 Diphosphate + Undecaprenyl diphosphate  (cytosol)
   Genes: ECP02994382_RS24175
   MetaNetX MNXR55990

36. URFGTT, EC 2.1.1.-
   2-Octaprenyl-6-methoxy-1,4-benzoquinone + S-Adenosyl-L-methionine → 2-Octaprenyl-3-methyl-6-methoxy-1,4-benzoquinone + S-Adenosyl-L-homocysteine + H+  (cytosol)
   Genes: 1116152.3.3996_13.peg
   MetaNetX MNXR56039

Genes: ECP02994382_RS20070, ECP02994382_RS12735, ECP02994382_RS12730, 1116152.3.3902_5_4.peg, ECP02994382_RS20525, ECP02994382_RS21485, ECP02994382_RS16050, ECP02994382_RS04555, ECP02994382_RS23740, ECP02994382_RS24055, ECP02994382_RS17755, 1116152.3.3276_3.peg, ECP02994382_RS20100, ECP02994382_RS20105, ECP02994382_RS23730, ECP02994382_RS23755, ECP02994382_RS23745, ECP02994382_RS23760, ECP02994382_RS21090, ECP02994382_RS16040, ECP02994382_RS24175, 1116152.3.3996_13.peg

Subsystem: Cell wall biosynthesis